# Cardiolipin Biosynthesis CL(14:0(3-OH)/15:0cyclo/14:0(3-OH)/15:0cyclo) (SMP0668891)

Organism: Escherichia coli (strain ATCC 8739 / DSM 1576 / Crooks)
Category: Metabolite Pathway / Metabolic

## Description
Phospholipids are membrane components in E. coli. The major phospholipids of E. coli are phosphatidylethanolamine, phosphatidylglycerol, and cardiolipin. All phospholipids contain sn-glycerol-3-phosphate esterified with fatty acids at the sn-1 and sn-2 positions. The reaction starts from a glycerone phosphate (dihydroxyacetone phosphate) produced in glycolysis. The glycerone phosphate is transformed into an sn-glycerol 3-phosphate (glycerol 3 phosphate) by NADPH-driven glycerol-3-phosphate dehydrogenase. sn-Glycerol 3-phosphate is transformed to a 1-acyl-sn-glycerol 3-phosphate (lysophosphatidic acid). This can be achieved by an sn-glycerol-3-phosphate acyltransferase that interacts either with a long-chain acyl-CoA or with an acyl-[acp]. The 1-acyl-sn-glycerol 3-phosphate is transformed into a 1,2-diacyl-sn-glycerol 3-phosphate (phosphatidic acid) through a 1-acylglycerol-3-phosphate O-acyltransferase. This compound is then converted into a CPD-diacylglycerol through a CTP phosphatidate cytididyltransferase. CPD-diacylglycerol can be transformed either into an L-1-phosphatidylserine or an L-1-phosphatidylglycerol-phosphate through a phosphatidylserine synthase or a phosphatidylglycerophosphate synthase, respectively. The L-1-phosphatidylserine transforms into L-1-phosphatidylethanolamine through a phosphatidylserine decarboxylase. On the other hand, L-1-phosphatidylglycerol-phosphate gets transformed into an L-1-phosphatidyl-glycerol through a phosphatidylglycerophosphatase. These 2 products combine to produce a cardiolipin and an ethanolamine. The L-1 phosphatidyl-glycerol can also interact with cardiolipin synthase resulting in a glycerol and a cardiolipin.

## References
PMID 8041620, PMID 9278503, PMID 16738553, PMID 10074094, PMID 6251087, PMID 6997313, PMID 1557036, PMID 2995358, PMID 2002065, PMID 9205837, PMID 3042771, PMID 7610040, PMID 3003065, PMID 8195097, PMID 9097040, PMID 2846511, PMID 8940025